AGORA2 Escherichia coli FRIK523: Terpenoid backbone biosynthesis
Organism: Escherichia coli FRIK523
20 reactions and 17 genes.

reaction | equation | compartment | EC | gene rule | PMID
1-deoxy-D-xylulose 5-phosphate synthase | Glyceraldehyde 3-phosphate + H+ + Pyruvate → CO2 + 1-deoxy-D-xylulose 5-phosphate | cytosol | 4.1.3.37 | 1005482.3.712.peg | -
1-deoxy-D-xylulose reductoisomerase, reversible | 1-deoxy-D-xylulose 5-phosphate + H+ + NADPH ⇌ 2-C-methyl-D-erythritol 4-phosphate + NADP+ | cytosol | 1.1.1.267 | BC86_RS02225 or WP_000811924.1 | -
2-C-methyl-D-erythritol 4-phosphate cytidylyltransferase | 2-C-methyl-D-erythritol 4-phosphate + CTP + H+ → 4-(cytidine 5-diphospho)-2-C-methyl-D-erythritol + Diphosphate | cytosol | 2.7.7.60 | BC86_RS20020 or WP_000246158.1 | -
4-(cytidine 5-diphospho)-2-C-methyl-D-erythritol kinase | 4-(cytidine 5-diphospho)-2-C-methyl-D-erythritol + ATP → 2-phospho-4-(cytidine 5-diphospho)-2-C-methyl-D-erythritol + ADP + H+ | cytosol | 2.7.1.148 | BC86_RS10170 | -
2-C-methyl-D-erythritol 2,4-cyclodiphosphate synthase | 2-phospho-4-(cytidine 5-diphospho)-2-C-methyl-D-erythritol → 2-C-methyl-D-erythritol 2,4-cyclodiphosphate + CMP | cytosol | 4.6.1.12 | WP_001219242.1 or BC86_RS20015 | -
2C-methyl-D-erythritol 2,4 cyclodiphosphate dehydratase | 2-C-methyl-D-erythritol 2,4-cyclodiphosphate + NADH → 1-hydroxy-2-methyl-2-(E)-butenyl 4-diphosphate + H2O + NAD+ | cytosol | 1.17.7.1 | BC86_RS18870 | -
1-hydroxy-2-methyl-2-(E)-butenyl 4-diphosphate reductase (dmpp) | 1-hydroxy-2-methyl-2-(E)-butenyl 4-diphosphate + H+ + NADH → Dimethylallyl diphosphate + H2O + NAD+ | cytosol | 1.17.1.2 | WP_001166395.1 or BC86_RS01485 | -
Dimethylallyl-diphosphate:aspulvinone-E dimethylallyltransferase | Aspulvinone E + 2 Dimethylallyl diphosphate ⇌ Aspulvinone H + 2 Diphosphate | cytosol | - | BC86_RS27340 | -
4-hydroxy-3-methylbut-2-enyl diphosphate reductase (NADP), reversible | 1-hydroxy-2-methyl-2-(E)-butenyl 4-diphosphate + H+ + NADPH ⇌ Dimethylallyl diphosphate + H2O + NADP+ | cytosol | 1.17.1.2 | BC86_RS01485 or WP_001166395.1 | -
dimethylallyl-diphosphate:leachianone-G 2-dimethylallyltransferase | Dimethylallyl diphosphate + Leachianone G ⇌ Diphosphate + Sophoraflavanone G | cytosol | - | BC86_RS28025 | -
dimethylallyl-diphosphate:naringenin 8-dimethylallyltransferase | Dimethylallyl diphosphate + Naringenin ⇌ Flavaprenin + Diphosphate | cytosol | - | BC86_RS27105 | -
1-hydroxy-2-methyl-2-(E)-butenyl 4-diphosphate reductase (ipdp) | 1-hydroxy-2-methyl-2-(E)-butenyl 4-diphosphate + H+ + NADH → H2O + Isopentenyl diphosphate + NAD+ | cytosol | 1.17.1.2 | BC86_RS01485 or WP_001166395.1 | -
geranylgeranyltranstransferase | 2-trans,6-trans,10-trans-geranylgeranyl diphosphate(3-) + Isopentenyl diphosphate → all-trans-Pentaprenyl diphosphate + Diphosphate | cytosol | 2.5.1.81 | WP_001047341.1 or BC86_RS22460 | -
trans-pentaprenyltranstransferase | Isopentenyl diphosphate + all-trans-Pentaprenyl diphosphate → all-trans-Hexaprenyl diphosphate + Diphosphate | cytosol | 2.5.1.90 | BC86_RS22460 or WP_001047341.1 | -
trans-hexaprenyltranstransferase | all-trans-Hexaprenyl diphosphate + Isopentenyl diphosphate → all-trans-Heptaprenyl diphosphate + Diphosphate | cytosol | 2.5.1.30 | BC86_RS22460 or WP_001047341.1 | -
all-trans-Heptaprenyltransferase | all-trans-Heptaprenyl diphosphate + Isopentenyl diphosphate → all-trans-Octaprenyl diphosphate + Diphosphate | cytosol | 2.5.1.90 | BC86_RS22460 or WP_001047341.1 | -
prenyl transferase | Farnesyl diphosphate + 4 Isopentenyl diphosphate → all-trans-Heptaprenyl diphosphate + 4 Diphosphate | cytosol | 2.5.1.30 | - | -
isopentenyl-diphosphateNAD(P)+ oxidoreductase | 1-hydroxy-2-methyl-2-(E)-butenyl 4-diphosphate + H+ + NADPH → H2O + Isopentenyl diphosphate + NADP+ | cytosol | 1.17.1.2 | BC86_RS01485 or WP_001166395.1 | -
S-prenyl-L-cysteine:oxygen oxidoreductase | H2O + O2 + Prenyl-L-cysteine → L-cysteine + Hydrogen peroxide + Prenal | cytosol | - | WP_001301936.1 | -
solanesyl-diphosphate:4-hydroxybenzoate nonaprenyltransferase | 4-hydroxybenzoate + all-trans-Nonaprenyl diphosphate; solanesyl diphosphate ⇌ Nonaprenyl-4-hydroxybenzoate + Diphosphate | cytosol | - | BC86_RS27340 | -